Nucleotide Salvage Pathway in an organism or community that the file does not name
Subsystem of P1_G12 (Mvgnu/glyclact), a genome-scale metabolic model of an organism or community that the file does not name. It holds 142 reactions and 118 genes.
The model file names no subsystems; reactions are grouped by the subsystem or pathway that their identifiers have in BiGG, VMH, KEGG or MetaCyc, so a group may be only a fragment of its pathway.

1. 2',3'-cyclic-nucleotide phosphodiesterase (UMP) (periplasm) (23PDE2pp), EC 3.1.4.16
   2',3'-Cyclic UMP + H2O -> 3 UMP + H+  (periplasm)
   Genes: KJGGLKMO_03752

2. 3'-nucleotidase (UMP) (periplasm) (3NTD2pp), EC 3.1.3.6
   3 UMP + H2O -> Phosphate + Uridine  (periplasm)
   Genes: KJGGLKMO_01781 or KJGGLKMO_03752

3. 2',3'-cyclic-nucleotide phosphodiesterase (CMP) (periplasm) (23PDE4pp), EC 3.1.4.16
   2',3'-Cyclic CMP + H2O -> 3 CMP + H+  (periplasm)
   Genes: KJGGLKMO_03752

4. 3'-nucleotidase (CMP) (periplasm) (3NTD4pp), EC 3.1.3.6
   3 CMP + H2O -> Cytidine + Phosphate  (periplasm)
   Genes: KJGGLKMO_01781 or KJGGLKMO_02168 or KJGGLKMO_03752

5. 2',3'-cyclic-nucleotide phosphodiesterase (AMP) (periplasm) (23PDE7pp), EC 3.1.4.16
   2',3'-Cyclic AMP + H2O -> 3 AMP + H+  (periplasm)
   Genes: KJGGLKMO_03752

6. 3'-nucleotidase (AMP) (periplasm) (3NTD7pp), EC 3.1.3.6
   3 AMP + H2O -> Adenosine + Phosphate  (periplasm)
   Genes: KJGGLKMO_01781 or KJGGLKMO_02168 or KJGGLKMO_03752

7. 2',3'-cyclic-nucleotide phosphodiesterase (GMP) (periplasm) (23PDE9pp), EC 3.1.4.16
   2',3'-Cyclic GMP + H2O -> Guanosine 3 phosphate + H+  (periplasm)
   Genes: KJGGLKMO_03752

8. 3'-nucleotidase (GMP) (periplasm) (3NTD9pp), EC 3.1.3.6
   Guanosine 3 phosphate + H2O -> Guanosine + Phosphate  (periplasm)
   Genes: KJGGLKMO_01781 or KJGGLKMO_03752

9. Adenylate kinase (ADK1), EC 2.7.4.3
   AMP + ATP <-> 2 ADP  (cytosol)
   Genes: KJGGLKMO_01886

10. Adentylate kinase (GTP) (ADK3), EC 2.7.4.10, 2.7.4.4
   AMP + GTP <-> ADP + GDP  (cytosol)
   Genes: KJGGLKMO_01886

11. Adenylate cyclase (ADNCYC), EC 4.6.1.1
   ATP -> CAMP + Diphosphate  (cytosol)
   Genes: KJGGLKMO_01138 or KJGGLKMO_02458 or KJGGLKMO_04634

12. 3',5'-cyclic-nucleotide phosphodiesterase (PDE1), EC 3.1.4.17, 3.1.4.53
   CAMP + H2O -> AMP + H+  (cytosol)
   Genes: KJGGLKMO_00423 or KJGGLKMO_02438 or KJGGLKMO_04266

13. ADPribose diphosphatase (ADPRDP), EC 3.6.1.13
   ADPribose + H2O -> AMP + 2 H+ + Alpha-D-Ribose 5-phosphate  (cytosol)
   Genes: KJGGLKMO_02440 or KJGGLKMO_02920

14. AMP nucleosidase (AMPN), EC 3.2.2.4
   AMP + H2O -> Adenine + Alpha-D-Ribose 5-phosphate  (cytosol)
   Genes: KJGGLKMO_00077

15. Adenine deaminase (ADD), EC 3.5.4.2
   Adenine + H2O + H+ -> Hypoxanthine + Ammonium  (cytosol)
   Genes: KJGGLKMO_04103

16. Hypoxanthine phosphoribosyltransferase (Hypoxanthine) (HXPRT), EC 2.4.2.8
   Hypoxanthine + 5-Phospho-alpha-D-ribose 1-diphosphate -> IMP + Diphosphate  (cytosol)
   Genes: KJGGLKMO_01649 or KJGGLKMO_03441

17. 5'-nucleotidase (IMP) (NTD11), EC 3.1.3.5, 3.1.3.99
   H2O + IMP -> Inosine + Phosphate  (cytosol)
   Genes: KJGGLKMO_02168 or KJGGLKMO_02918 or KJGGLKMO_04490

18. Inosine hydrolase (INSH), EC 3.2.2.1, 3.2.2.2, 3.2.2.8
   H2O + Inosine -> Hypoxanthine + D-Ribose  (cytosol)
   Genes: KJGGLKMO_03550

19. Purine-nucleoside phosphorylase (Inosine) (PUNP5), EC 2.4.2.1, 2.4.2.15
   Inosine + Phosphate <-> Hypoxanthine + Alpha-D-Ribose 1-phosphate  (cytosol)
   Genes: KJGGLKMO_03593 or KJGGLKMO_03863

20. Purine-nucleoside phosphorylase (Deoxyinosine) (PUNP6), EC 2.4.2.1, 2.4.2.4
   Deoxyinosine + Phosphate <-> 2-Deoxy-D-ribose 1-phosphate + Hypoxanthine  (cytosol)
   Genes: KJGGLKMO_03593 or KJGGLKMO_03863

21. Deoxyuridine phosphorylase (DURIPP), EC 2.4.2.1, 2.4.2.2, 2.4.2.3, 2.4.2.4
   Deoxyuridine + Phosphate <-> 2-Deoxy-D-ribose 1-phosphate + Uracil  (cytosol)
   Genes: KJGGLKMO_03593 or KJGGLKMO_03595

22. Purine-nucleoside phosphorylase (Deoxyadenosine) (PUNP2), EC 2.4.2.1
   Deoxyadenosine + Phosphate <-> 2-Deoxy-D-ribose 1-phosphate + Adenine  (cytosol)
   Genes: KJGGLKMO_03593

23. Purine-nucleoside phosphorylase (Deoxyguanosine) (PUNP4), EC 2.4.2.1, 2.4.2.4
   Deoxyguanosine + Phosphate <-> 2-Deoxy-D-ribose 1-phosphate + Guanine  (cytosol)
   Genes: KJGGLKMO_03593 or KJGGLKMO_03863

24. Thymidine phosphorylase (TMDPP), EC 2.4.2.2, 2.4.2.4
   Phosphate + Thymidine <-> 2-Deoxy-D-ribose 1-phosphate + Thymine  (cytosol)
   Genes: KJGGLKMO_03595

25. Guanine phosphoribosyltransferase (GUAPRT), EC 2.4.2.22, 2.4.2.7, 2.4.2.8
   Guanine + 5-Phospho-alpha-D-ribose 1-diphosphate -> GMP + Diphosphate  (cytosol)
   Genes: KJGGLKMO_01649 or KJGGLKMO_03441

26. Guanylate kinase (GMP:ATP) (GK1), EC 2.7.4.8
   ATP + GMP <-> ADP + GDP  (cytosol)
   Genes: KJGGLKMO_02688

27. 5'-nucleotidase (GMP) (NTD9), EC 3.1.3.5
   GMP + H2O -> Guanosine + Phosphate  (cytosol)
   Genes: KJGGLKMO_01023 or KJGGLKMO_02168 or KJGGLKMO_02918 or KJGGLKMO_02983 or KJGGLKMO_04490

28. Guanosine kinase (GSNK), EC 2.7.1.73
   ATP + Guanosine -> ADP + GMP + H+  (cytosol)
   Genes: KJGGLKMO_01889

29. Purine-nucleoside phosphorylase (Guanosine) (PUNP3), EC 2.4.2.1, 2.4.2.15
   Guanosine + Phosphate <-> Guanine + Alpha-D-Ribose 1-phosphate  (cytosol)
   Genes: KJGGLKMO_03593 or KJGGLKMO_03863

30. Purine-nucleoside phosphorylase (Adenosine) (PUNP1), EC 2.4.2.1
   Adenosine + Phosphate <-> Adenine + Alpha-D-Ribose 1-phosphate  (cytosol)
   Genes: KJGGLKMO_03007 or KJGGLKMO_03593

31. Adenine phosphoribosyltransferase (ADPT), EC 2.4.2.7, 2.4.2.8
   Adenine + 5-Phospho-alpha-D-ribose 1-diphosphate -> AMP + Diphosphate  (cytosol)
   Genes: KJGGLKMO_01880

32. Purine-nucleoside phosphorylase (Xanthosine) (PUNP7), EC 2.4.2.-, 2.4.2.1
   Phosphate + Xanthosine <-> Alpha-D-Ribose 1-phosphate + Xanthine  (cytosol)
   Genes: KJGGLKMO_03863

33. Pyrimidine-nucleoside phosphorylase (uracil) (PYNP2r), EC 2.4.2.2, 2.4.2.3
   Phosphate + Uridine <-> Alpha-D-Ribose 1-phosphate + Uracil  (cytosol)
   Genes: KJGGLKMO_04656

34. Dihydrouracil dehydrogenase (NAD) (DURADx), EC 1.3.1.1
   5,6-dihydrouracil + NAD+ <-> H+ + NADH + Uracil  (cytosol)
   Genes: KJGGLKMO_01394 or KJGGLKMO_01395 or (KJGGLKMO_01394 and KJGGLKMO_01395)

35. Uracil phosphoribosyltransferase (UPPRT), EC 2.4.2.9
   5-Phospho-alpha-D-ribose 1-diphosphate + Uracil -> Diphosphate + UMP  (cytosol)
   Genes: KJGGLKMO_03935

36. 5'-nucleotidase (UMP) (NTD2), EC 3.1.3.5
   H2O + UMP -> Phosphate + Uridine  (cytosol)
   Genes: KJGGLKMO_02168 or KJGGLKMO_02983 or KJGGLKMO_03604 or KJGGLKMO_04490

37. Uridine kinase  ATPUridine (URIK1), EC 2.7.1.213, 2.7.1.48
   ATP + Uridine -> ADP + H+ + UMP  (cytosol)
   Genes: KJGGLKMO_01292

38. UMP kinase (UMPK), EC 2.7.4.14, 2.7.4.22, 2.7.4.4
   ATP + UMP <-> ADP + UDP  (cytosol)
   Genes: KJGGLKMO_03215 or KJGGLKMO_03398

39. Uridine kinase (GTP:Uridine) (URIK2), EC 2.7.1.48
   GTP + Uridine -> GDP + H+ + UMP  (cytosol)
   Genes: KJGGLKMO_01292

40. Xanthine phosphoribosyltransferase (XPPT), EC 2.4.2.22, 2.4.2.8
   5-Phospho-alpha-D-ribose 1-diphosphate + Xanthine -> Diphosphate + Xanthosine 5'-phosphate  (cytosol)
   Genes: KJGGLKMO_01649

41. 5'-nucleotidase (XMP) (NTD10), EC 3.1.3.5
   H2O + Xanthosine 5'-phosphate -> Phosphate + Xanthosine  (cytosol)
   Genes: KJGGLKMO_02168 or KJGGLKMO_04490

42. Xanthosine hydrolase (XTSNH), EC 3.2.2.1
   H2O + Xanthosine -> D-Ribose + Xanthine  (cytosol)
   Genes: KJGGLKMO_03550

43. Insosine kinase (INSK), EC 2.7.1.73
   ATP + Inosine -> ADP + H+ + IMP  (cytosol)
   Genes: KJGGLKMO_01889

44. Ap4A synthetase (AP4AS), EC 2.7.7
   2 ATP + H+ -> P1,P4-Bis(5'-adenosyl) tetraphosphate + Diphosphate  (cytosol)
   Genes: KJGGLKMO_02295

45. Ap4A hydrolase (AP4AH), EC 3.6.1.41
   P1,P4-Bis(5'-adenosyl) tetraphosphate + H2O -> 2 ADP + 2 H+  (cytosol)
   Genes: KJGGLKMO_00948 or KJGGLKMO_03528

46. ATP amine hydrolysis (spontaneous) (ATPHs), EC 3.5.4.17, 3.5.4.18
   ATP + H2O + H+ -> ITP + Ammonium  (cytosol)
   Genes: none (spontaneous)

47. Adentylate kinase (ITP) (ADK4)
   AMP + ITP <-> ADP + IDP  (cytosol)
   Genes: KJGGLKMO_01886

48. Nucleoside-triphosphatase (ITP) (NTP10), EC 3.6.1.5
   H2O + ITP -> H+ + IDP + Phosphate  (cytosol)
   Genes: KJGGLKMO_03584 or KJGGLKMO_03801

49. Nucleoside triphosphate pyrophosphorylase (itp) (NTPP9), EC 3.6.1.-, 3.6.1.8, 3.6.1.9
   H2O + ITP -> H+ + IMP + Diphosphate  (cytosol)
   Genes: KJGGLKMO_02356

50. Cytosine deaminase (CSND), EC 3.5.4.1
   Cytosine + H2O + H+ -> Ammonium + Uracil  (cytosol)
   Genes: KJGGLKMO_02276 or KJGGLKMO_04012 or KJGGLKMO_04146

51. Cytidylate kinase (CMP) (CYTK1), EC 2.7.4.14, 2.7.4.25
   ATP + CMP <-> ADP + CDP  (cytosol)
   Genes: KJGGLKMO_03215

52. CDP phosphohydrolase (CDPPH), EC 3.6.1.5, 3.6.1.6
   CDP + H2O -> CMP + H+ + Phosphate  (cytosol)
   Genes: KJGGLKMO_02717

53. Nucleoside-diphosphate kinase (ATP:CDP) (NDPK3), EC 2.7.4.6
   ATP + CDP <-> ADP + CTP  (cytosol)
   Genes: KJGGLKMO_01886 or KJGGLKMO_03965

54. Nucleoside-triphosphatase (CTP) (NTP5), EC 3.6.1.15, 3.6.1.5
   CTP + H2O -> CDP + H+ + Phosphate  (cytosol)
   Genes: KJGGLKMO_02692 or KJGGLKMO_03801

55. Pyruvate kinase(4) (PYK4), EC 2.7.1.40
   CDP + H+ + Phosphoenolpyruvate -> CTP + Pyruvate  (cytosol)
   Genes: KJGGLKMO_00966

56. Nucleoside triphosphate pyrophosphorylase (ctp) (NTPP4), EC 3.6.1.65, 3.6.1.8, 3.6.1.9
   CTP + H2O -> CMP + H+ + Diphosphate  (cytosol)
   Genes: KJGGLKMO_00210 or KJGGLKMO_02188

57. Ribonucleoside triphosphate reductase  CTP (RNTR3), EC 1.17.4.2
   CTP + Reduced thioredoxin -> DCTP + H2O + Oxidized thioredoxin  (cytosol)
   Genes: KJGGLKMO_04449

58. DCTP deaminase (DCTPD), EC 3.5.4.13
   DCTP + H2O + H+ -> DUTP + Ammonium  (cytosol)
   Genes: KJGGLKMO_01291

59. DUTP diphosphatase (DUTPDP), EC 3.6.1.-, 3.6.1.23, 3.6.1.9
   DUTP + H2O -> DUMP + H+ + Diphosphate  (cytosol)
   Genes: KJGGLKMO_01496 or KJGGLKMO_02695

60. 5'-nucleotidase (dUMP) (NTD1), EC 3.1.3.5, 3.1.3.89
   DUMP + H2O -> Deoxyuridine + Phosphate  (cytosol)
   Genes: KJGGLKMO_01023 or KJGGLKMO_01531 or KJGGLKMO_02168 or KJGGLKMO_03604 or KJGGLKMO_04490

61. Deoxyuridine kinase (ATP:Deoxyuridine) (DURIK1), EC 2.7.1.145, 2.7.1.21
   ATP + Deoxyuridine -> ADP + DUMP + H+  (cytosol)
   Genes: KJGGLKMO_00827

62. Thymidylate synthase (TMDS), EC 2.1.1.45
   DUMP + 5,10-Methylenetetrahydrofolate -> 7,8-Dihydrofolate + DTMP  (cytosol)
   Genes: KJGGLKMO_02248

63. DTMP kinase (DTMPK), EC 2.7.4.12, 2.7.4.13, 2.7.4.9
   ATP + DTMP <-> ADP + DTDP  (cytosol)
   Genes: KJGGLKMO_00072

64. Nucleoside-diphosphate kinase (ATP:dTDP) (NDPK4), EC 2.7.4.6
   ATP + DTDP <-> ADP + DTTP  (cytosol)
   Genes: KJGGLKMO_01886 or KJGGLKMO_03965

65. Nucleoside triphosphate pyrophosphorylase (dttp) (NTPP7), EC 3.6.1.19, 3.6.1.9
   DTTP + H2O -> DTMP + H+ + Diphosphate  (cytosol)
   Genes: KJGGLKMO_01496 or KJGGLKMO_02188 or KJGGLKMO_04174

66. 5'-nucleotidase (dTMP) (NTD5), EC 3.1.3.35, 3.1.3.5, 3.1.3.89
   DTMP + H2O -> Phosphate + Thymidine  (cytosol)
   Genes: KJGGLKMO_01023 or KJGGLKMO_01531 or KJGGLKMO_02168 or KJGGLKMO_03604 or KJGGLKMO_04490

67. Thymidine kinase (ATP:thymidine) (TMDK1), EC 2.7.1.145, 2.7.1.21
   ATP + Thymidine -> ADP + DTMP + H+  (cytosol)
   Genes: KJGGLKMO_00827

68. RE2954 (PYK6)
   DTDP + H+ + Phosphoenolpyruvate -> DTTP + Pyruvate  (cytosol)
   Genes: KJGGLKMO_00966

69. Uridylate kinase (dUMP) (URIDK2r), EC 2.7.4.13, 2.7.4.4, 2.7.4.9
   ATP + DUMP <-> ADP + DUDP  (cytosol)
   Genes: KJGGLKMO_03398

70. Nucleoside-diphosphate kinase (ATP:dUDP) (NDPK6), EC 2.7.4.6
   ATP + DUDP <-> ADP + DUTP  (cytosol)
   Genes: KJGGLKMO_01886 or KJGGLKMO_03965

71. Nucleoside-diphosphate kinase (ATP:dCDP) (NDPK7), EC 2.7.4.6
   ATP + DCDP <-> ADP + DCTP  (cytosol)
   Genes: KJGGLKMO_01886 or KJGGLKMO_03965

72. Nucleoside triphosphate pyrophosphorylase (dctp) (NTPP3), EC 3.6.1.12, 3.6.1.65, 3.6.1.9
   DCTP + H2O -> DCMP + H+ + Diphosphate  (cytosol)
   Genes: KJGGLKMO_00210 or KJGGLKMO_01496 or KJGGLKMO_02188

73. Cytidylate kinase (dCMP) (CYTK2), EC 2.7.4.13, 2.7.4.14, 2.7.4.25
   ATP + DCMP <-> ADP + DCDP  (cytosol)
   Genes: KJGGLKMO_03215

74. 5'-nucleotidase (dCMP) (NTD3), EC 3.1.3.5, 3.1.3.89
   DCMP + H2O -> Deoxycytidine + Phosphate  (cytosol)
   Genes: KJGGLKMO_01023 or KJGGLKMO_01531 or KJGGLKMO_02168 or KJGGLKMO_04490

75. Deoxycytidine deaminase (DCYTD), EC 3.5.4.5
   Deoxycytidine + H2O + H+ -> Deoxyuridine + Ammonium  (cytosol)
   Genes: KJGGLKMO_01391

76. Ribonucleoside-triphosphate reductase (CTP) (flavodoxin) (RNTR3c)
   CTP + Flavodoxin (reduced) - obsolete -> DCTP + Flavodoxin (oxidized) - obsolete + H2O  (cytosol)
   Genes: KJGGLKMO_02996 or (KJGGLKMO_02300 and KJGGLKMO_03717) or (KJGGLKMO_02996 and KJGGLKMO_03717) or (KJGGLKMO_02300 and KJGGLKMO_03717 and KJGGLKMO_03718 and KJGGLKMO_04511) or (KJGGLKMO_02996 and KJGGLKMO_03717 and KJGGLKMO_03718 and KJGGLKMO_04511)

77. Ribonucleoside-diphosphate reductase (CDP) (RNDR3), EC 1.17.4.1
   CDP + Reduced thioredoxin -> DCDP + H2O + Oxidized thioredoxin  (cytosol)
   Genes: KJGGLKMO_01912 or KJGGLKMO_04449 or KJGGLKMO_04822 or (KJGGLKMO_01485 and KJGGLKMO_01486) or (KJGGLKMO_04450 and KJGGLKMO_04451) or (KJGGLKMO_01485 and KJGGLKMO_01486 and KJGGLKMO_04037) or (KJGGLKMO_01485 and KJGGLKMO_01486 and KJGGLKMO_04612)

78. Ribonucleoside-diphosphate reductase (CDP) (glutaredoxin) (RNDR3b)
   CDP + Glutaredoxin (reduced) -> DCDP + Glutaredoxin (oxidized) + H2O  (cytosol)
   Genes: KJGGLKMO_00442 or KJGGLKMO_03175 or KJGGLKMO_04451 or (KJGGLKMO_00442 and KJGGLKMO_04451) or (KJGGLKMO_02721 and KJGGLKMO_04451) or (KJGGLKMO_04450 and KJGGLKMO_04451) or (KJGGLKMO_00442 and KJGGLKMO_04450 and KJGGLKMO_04451) or (KJGGLKMO_02721 and KJGGLKMO_04450 and KJGGLKMO_04451) or (KJGGLKMO_03175 and KJGGLKMO_04450 and KJGGLKMO_04451)

79. Diguanylate cyclase (DGUNC)
   2 GTP -> Cyclic diguanosine monophosphate + 2 Diphosphate  (cytosol)
   Genes: KJGGLKMO_00022 or KJGGLKMO_00174 or KJGGLKMO_00182 or KJGGLKMO_00420 or KJGGLKMO_00503 or KJGGLKMO_00528 or KJGGLKMO_00723 or KJGGLKMO_01727 or KJGGLKMO_01783 or KJGGLKMO_01795 or KJGGLKMO_01984 or KJGGLKMO_02912 or KJGGLKMO_03610 or KJGGLKMO_04140 or KJGGLKMO_04266 or KJGGLKMO_04399

80. GTP amine hydrolysis (spontaneous) (GTPHs)
   GTP + H2O + H+ -> Ammonium + XTP  (cytosol)
   Genes: none (spontaneous)

81. Nucleoside triphosphate pyrophosphorylase (xtp) (NTPP11), EC 3.6.1.-, 3.6.1.66
   H2O + XTP -> H+ + Diphosphate + Xanthosine 5'-phosphate  (cytosol)
   Genes: KJGGLKMO_02356

82. Guanylate cyclase (GUACYC), EC 4.6.1.1, 4.6.1.2
   GTP -> 3',5'-Cyclic GMP + Diphosphate  (cytosol)
   Genes: KJGGLKMO_00722 or KJGGLKMO_00844 or KJGGLKMO_04178 or KJGGLKMO_04354

83. 3',5'-cyclic-nucleotide phosphodiesterase (PDE4), EC 3.1.4.17, 3.1.4.35
   3',5'-Cyclic GMP + H2O -> GMP + H+  (cytosol)
   Genes: KJGGLKMO_00159 or KJGGLKMO_01293 or KJGGLKMO_01866 or KJGGLKMO_01984 or KJGGLKMO_04266

84. Linear diguanylate phosphodiesterase (LDGUNPD)
   5-Phosphoguanylyl(3->5)guanosine + H2O -> 2 GMP + H+  (cytosol)
   Genes: KJGGLKMO_00773

85. Nucleoside diphosphatase  GDP (NDP3), EC 3.6.1.42, 3.6.1.5, 3.6.1.6
   GDP + H2O -> GMP + H+ + Phosphate  (cytosol)
   Genes: KJGGLKMO_00143 or KJGGLKMO_02717

86. Nucleoside diphosphatase  UDP (NDP7), EC 3.1.3.2, 3.6.1.5, 3.6.1.6, 3.6.1.9
   H2O + UDP -> H+ + Phosphate + UMP  (cytosol)
   Genes: KJGGLKMO_02717

87. Nucleoside-diphosphate kinase (ATP:GDP) (NDPK1), EC 2.7.4.6
   ATP + GDP <-> ADP + GTP  (cytosol)
   Genes: KJGGLKMO_01886 or KJGGLKMO_03965

88. Nucleoside-diphosphate kinase (ATP:UDP) (NDPK2), EC 2.7.4.6
   ATP + UDP <-> ADP + UTP  (cytosol)
   Genes: KJGGLKMO_01886 or KJGGLKMO_03965

89. Nucleoside triphosphate pyrophosphorylase (utp) (NTPP8), EC 3.6.1.8, 3.6.1.9
   H2O + UTP -> H+ + Diphosphate + UMP  (cytosol)
   Genes: KJGGLKMO_02188 or KJGGLKMO_04174

90. Ribonucleoside triphosphate reductase  UTP (RNTR4), EC 1.17.4.2
   Reduced thioredoxin + UTP -> DUTP + H2O + Oxidized thioredoxin  (cytosol)
   Genes: KJGGLKMO_04449

91. Ribonucleoside-triphosphate reductase (UTP) (flavodoxin) (RNTR4c)
   Flavodoxin (reduced) - obsolete + UTP -> DUTP + Flavodoxin (oxidized) - obsolete + H2O  (cytosol)
   Genes: KJGGLKMO_02996 or (KJGGLKMO_02300 and KJGGLKMO_03717) or (KJGGLKMO_02996 and KJGGLKMO_03717) or (KJGGLKMO_02300 and KJGGLKMO_03717 and KJGGLKMO_03718 and KJGGLKMO_04511) or (KJGGLKMO_02996 and KJGGLKMO_03717 and KJGGLKMO_03718 and KJGGLKMO_04511)

92. Nicotinate-nucleotide adenylyltransferase (NNATr), EC 2.7.7.1, 2.7.7.18
   ATP + H+ + Nicotinate D-ribonucleotide <-> Deamino-NAD+ + Diphosphate  (cytosol)
   Genes: KJGGLKMO_02068

93. 5'-nucleotidase (XMP) (NTD10pp), EC 3.1.3.5
   H2O + Xanthosine 5'-phosphate -> Phosphate + Xanthosine  (periplasm)
   Genes: KJGGLKMO_01892 or KJGGLKMO_04260 or KJGGLKMO_04490

94. 5'-nucleotidase (IMP) (NTD11pp), EC 3.1.3.5, 3.1.3.99
   H2O + IMP -> Inosine + Phosphate  (periplasm)
   Genes: KJGGLKMO_01892 or KJGGLKMO_04260 or KJGGLKMO_04490

95. 5'-nucleotidase (dIMP) (periplasm) (NTD12pp)
   DIMP C10H12N4O7P + H2O -> Deoxyinosine + Phosphate  (periplasm)
   Genes: KJGGLKMO_01892 or KJGGLKMO_04260 or KJGGLKMO_04490

96. 5'-nucleotidase (dUMP) (NTD1pp), EC 3.1.3.5, 3.1.3.89
   DUMP + H2O -> Deoxyuridine + Phosphate  (periplasm)
   Genes: KJGGLKMO_01892 or KJGGLKMO_04260 or KJGGLKMO_04490

97. 5'-nucleotidase (UMP) (NTD2pp), EC 3.1.3.5
   H2O + UMP -> Phosphate + Uridine  (periplasm)
   Genes: KJGGLKMO_01781 or KJGGLKMO_01892 or KJGGLKMO_04260 or KJGGLKMO_04490

98. 5'-nucleotidase (dCMP) (NTD3pp), EC 3.1.3.5, 3.1.3.89
   DCMP + H2O -> Deoxycytidine + Phosphate  (periplasm)
   Genes: KJGGLKMO_01892 or KJGGLKMO_04260 or KJGGLKMO_04490

99. 5'-nucleotidase (CMP) (NTD4), EC 3.1.3.5, 3.1.3.91
   CMP + H2O -> Cytidine + Phosphate  (cytosol)
   Genes: KJGGLKMO_02168 or KJGGLKMO_02983 or KJGGLKMO_04490

100. Cytidine deaminase (CYTD), EC 3.5.4.5
   Cytidine + H2O + H+ -> Ammonium + Uridine  (cytosol)
   Genes: KJGGLKMO_01391

101. ATP:cytidine 5'-phosphotransferase (CYTDK1), EC 2.7.1.213, 2.7.1.48
   ATP + Cytidine -> ADP + CMP + H+  (cytosol)
   Genes: KJGGLKMO_01292

102. Cytidine kinase (GTP) (CYTDK2), EC 2.7.1.213, 2.7.1.48
   Cytidine + GTP -> CMP + GDP + H+  (cytosol)
   Genes: KJGGLKMO_01292

103. 5'-nucleotidase (CMP) (NTD4pp), EC 3.1.3.5, 3.1.3.91
   CMP + H2O -> Cytidine + Phosphate  (periplasm)
   Genes: KJGGLKMO_01781 or KJGGLKMO_01892 or KJGGLKMO_04260 or KJGGLKMO_04490

104. 5'-nucleotidase (dTMP) (NTD5pp), EC 3.1.3.35, 3.1.3.5, 3.1.3.89
   DTMP + H2O -> Phosphate + Thymidine  (periplasm)
   Genes: KJGGLKMO_01892 or KJGGLKMO_04260 or KJGGLKMO_04490

105. 5'-nucleotidase (dAMP) (NTD6pp), EC 3.1.3.5, 3.1.3.89
   DAMP + H2O -> Deoxyadenosine + Phosphate  (periplasm)
   Genes: KJGGLKMO_01892 or KJGGLKMO_04260 or KJGGLKMO_04490

106. 5'-nucleotidase (AMP) (NTD7), EC 3.1.3.5
   AMP + H2O -> Adenosine + Phosphate  (cytosol)
   Genes: KJGGLKMO_01023 or KJGGLKMO_02168 or KJGGLKMO_02918 or KJGGLKMO_02983 or KJGGLKMO_04490

107. Adenosine deaminase (ADA), EC 3.5.4.4
   Adenosine + H2O + H+ -> Inosine + Ammonium  (cytosol)
   Genes: KJGGLKMO_00472

108. Adenosine kinase (ADNK1), EC 2.7.1.20, 2.7.1.74
   Adenosine + ATP -> ADP + AMP + H+  (cytosol)
   Genes: KJGGLKMO_01886

109. 5'-nucleotidase (AMP) (NTD7pp), EC 3.1.3.5
   AMP + H2O -> Adenosine + Phosphate  (periplasm)
   Genes: KJGGLKMO_01781 or KJGGLKMO_01892 or KJGGLKMO_04260 or KJGGLKMO_04490

110. 5'-nucleotidase (dGMP) (NTD8pp), EC 3.1.3.5, 3.1.3.89
   DGMP + H2O -> Deoxyguanosine + Phosphate  (periplasm)
   Genes: KJGGLKMO_01892 or KJGGLKMO_04260 or KJGGLKMO_04490

111. 5'-nucleotidase (GMP) (NTD9pp), EC 3.1.3.5
   GMP + H2O -> Guanosine + Phosphate  (periplasm)
   Genes: KJGGLKMO_01781 or KJGGLKMO_01892 or KJGGLKMO_04260 or KJGGLKMO_04490

112. Nucleoside-triphosphatase (GTP) (NTP3), EC 3.6.1.15, 3.6.1.5, 3.6.5.1, 3.6.5.2, 3.6.5.3, 3.6.5.4, 3.6.5.5, 3.6.5.6
   GTP + H2O -> GDP + H+ + Phosphate  (cytosol)
   Genes: KJGGLKMO_01431 or KJGGLKMO_02121 or KJGGLKMO_02325 or KJGGLKMO_02739 or KJGGLKMO_02974 or KJGGLKMO_03632 or KJGGLKMO_03789 or KJGGLKMO_03801 or (KJGGLKMO_02974 and KJGGLKMO_04576 and KJGGLKMO_04708)

113. Nucleoside-triphosphatase (GTP) (periplasm) (NTP3pp), EC 3.6.1.15, 3.6.1.5, 3.6.5.1, 3.6.5.2, 3.6.5.3, 3.6.5.4, 3.6.5.5, 3.6.5.6
   GTP + H2O -> GDP + H+ + Phosphate  (periplasm)

114. Nucleoside triphosphate pyrophosphorylase (gtp) (NTPP2), EC 3.6.1.-, 3.6.1.8, 3.6.1.9
   GTP + H2O -> GMP + H+ + Diphosphate  (cytosol)
   Genes: KJGGLKMO_02188 or KJGGLKMO_03472

115. Nucleoside triphosphate pyrophosphorylase (atp) (NTPP6), EC 3.6.1.8, 3.6.1.9
   ATP + H2O -> AMP + H+ + Diphosphate  (cytosol)
   Genes: KJGGLKMO_02188 or KJGGLKMO_03210

116. Nucleoside triphosphate tripolyhydrolase (NTPTP2)
   GTP + H2O -> Guanosine + Inorganic triphosphate  (cytosol)
   Genes: KJGGLKMO_03409

117. Pyruvate kinase(2) (PYK2), EC 2.7.1.40
   H+ + Phosphoenolpyruvate + UDP -> Pyruvate + UTP  (cytosol)
   Genes: KJGGLKMO_00966

118. Pyruvate kinase(3) (PYK3), EC 2.7.1.40
   GDP + H+ + Phosphoenolpyruvate -> GTP + Pyruvate  (cytosol)
   Genes: KJGGLKMO_00966

119. Ribonucleoside-diphosphate reductase (ADP) (RNDR1), EC 1.17.4.1
   ADP + Reduced thioredoxin -> DADP + H2O + Oxidized thioredoxin  (cytosol)
   Genes: KJGGLKMO_01912 or KJGGLKMO_04449 or KJGGLKMO_04822 or (KJGGLKMO_01485 and KJGGLKMO_01486) or (KJGGLKMO_04450 and KJGGLKMO_04451) or (KJGGLKMO_01485 and KJGGLKMO_01486 and KJGGLKMO_04037) or (KJGGLKMO_01485 and KJGGLKMO_01486 and KJGGLKMO_04612)

120. Deoxyadenylate kinase (DADK), EC 2.7.4.11, 2.7.4.13, 2.7.4.3
   ATP + DAMP <-> ADP + DADP  (cytosol)
   Genes: KJGGLKMO_01886

121. Nucleoside-diphosphate kinase (ATP:dADP) (NDPK8), EC 2.7.4.6
   ATP + DADP <-> ADP + DATP  (cytosol)
   Genes: KJGGLKMO_01886 or KJGGLKMO_03965

122. DATP amine hydrolysis (spontaneous) (DATPHs)
   DATP + H2O + H+ -> DITP(4-) + Ammonium  (cytosol)
   Genes: none (spontaneous)

123. Nucleoside-triphosphatase (dITP) (NTP11)
   DITP(4-) + H2O -> DIDP; 2'-deoxyinosine-5'-diphosphate(3-) + H+ + Phosphate  (cytosol)
   Genes: KJGGLKMO_03584

124. Nucleoside triphosphate pyrophosphorylase (ditp) (NTPP10), EC 3.6.1.-, 3.6.1.66
   DITP(4-) + H2O -> DIMP C10H12N4O7P + H+ + Diphosphate  (cytosol)
   Genes: KJGGLKMO_02356

125. 5'-nucleotidase (dIMP) (NTD12)
   DIMP C10H12N4O7P + H2O -> Deoxyinosine + Phosphate  (cytosol)
   Genes: KJGGLKMO_01023 or KJGGLKMO_01531 or KJGGLKMO_02168 or KJGGLKMO_02918

126. Nucleoside triphosphate pyrophosphorylase (datp) (NTPP5), EC 3.6.1.19, 3.6.1.9
   DATP + H2O -> DAMP + H+ + Diphosphate  (cytosol)
   Genes: KJGGLKMO_00976 or KJGGLKMO_02188

127. 5'-nucleotidase (dAMP) (NTD6), EC 3.1.3.5, 3.1.3.89
   DAMP + H2O -> Deoxyadenosine + Phosphate  (cytosol)
   Genes: KJGGLKMO_01023 or KJGGLKMO_01531 or KJGGLKMO_02168 or KJGGLKMO_04490

128. Deoxyadenosine deaminase (DADA), EC 3.5.4.4
   Deoxyadenosine + H2O + H+ -> Deoxyinosine + Ammonium  (cytosol)
   Genes: KJGGLKMO_00472

129. Ribonucleoside-diphosphate reductase (ADP) (glutaredoxin) (RNDR1b)
   ADP + Glutaredoxin (reduced) -> DADP + Glutaredoxin (oxidized) + H2O  (cytosol)
   Genes: KJGGLKMO_00442 or KJGGLKMO_03175 or KJGGLKMO_04451 or (KJGGLKMO_00442 and KJGGLKMO_04451) or (KJGGLKMO_02721 and KJGGLKMO_04451) or (KJGGLKMO_04450 and KJGGLKMO_04451) or (KJGGLKMO_00442 and KJGGLKMO_04450 and KJGGLKMO_04451) or (KJGGLKMO_02721 and KJGGLKMO_04450 and KJGGLKMO_04451) or (KJGGLKMO_03175 and KJGGLKMO_04450 and KJGGLKMO_04451)

130. Ribonucleoside-diphosphate reductase (GDP) (RNDR2), EC 1.17.4.1
   GDP + Reduced thioredoxin -> DGDP + H2O + Oxidized thioredoxin  (cytosol)
   Genes: KJGGLKMO_01912 or KJGGLKMO_04449 or KJGGLKMO_04822 or (KJGGLKMO_01485 and KJGGLKMO_01486) or (KJGGLKMO_04450 and KJGGLKMO_04451) or (KJGGLKMO_01485 and KJGGLKMO_01486 and KJGGLKMO_04037) or (KJGGLKMO_01485 and KJGGLKMO_01486 and KJGGLKMO_04612)

131. Deoxyguanylate kinase (dGMP:ATP) (DGK1), EC 2.7.4.12, 2.7.4.13, 2.7.4.8
   ATP + DGMP <-> ADP + DGDP  (cytosol)
   Genes: KJGGLKMO_02688

132. Nucleoside-diphosphate kinase (ATP:dGDP) (NDPK5), EC 2.7.4.6
   ATP + DGDP <-> ADP + DGTP  (cytosol)
   Genes: KJGGLKMO_01886 or KJGGLKMO_03965

133. Nucleoside triphosphate pyrophosphorylase (dgtp) (NTPP1), EC 3.6.1.-, 3.6.1.19, 3.6.1.9
   DGTP + H2O -> DGMP + H+ + Diphosphate  (cytosol)
   Genes: KJGGLKMO_02188 or KJGGLKMO_03472

134. 5'-nucleotidase (dGMP) (NTD8), EC 3.1.3.5, 3.1.3.89
   DGMP + H2O -> Deoxyguanosine + Phosphate  (cytosol)
   Genes: KJGGLKMO_01023 or KJGGLKMO_01531 or KJGGLKMO_02168 or KJGGLKMO_02918 or KJGGLKMO_04490

135. Nucleoside triphosphate tripolyhydrolase (NTPTP1), EC 3.1.5.1
   DGTP + H2O -> Deoxyguanosine + Inorganic triphosphate  (cytosol)
   Genes: KJGGLKMO_03409

136. Ribonucleoside-diphosphate reductase (GDP) (glutaredoxin) (RNDR2b)
   GDP + Glutaredoxin (reduced) -> DGDP + Glutaredoxin (oxidized) + H2O  (cytosol)
   Genes: KJGGLKMO_00442 or KJGGLKMO_03175 or KJGGLKMO_04451 or (KJGGLKMO_00442 and KJGGLKMO_04451) or (KJGGLKMO_02721 and KJGGLKMO_04451) or (KJGGLKMO_04450 and KJGGLKMO_04451) or (KJGGLKMO_00442 and KJGGLKMO_04450 and KJGGLKMO_04451) or (KJGGLKMO_02721 and KJGGLKMO_04450 and KJGGLKMO_04451) or (KJGGLKMO_03175 and KJGGLKMO_04450 and KJGGLKMO_04451)

137. Ribonucleoside-diphosphate reductase (UDP) (RNDR4), EC 1.17.4.1
   Reduced thioredoxin + UDP -> DUDP + H2O + Oxidized thioredoxin  (cytosol)
   Genes: KJGGLKMO_01912 or KJGGLKMO_04449 or KJGGLKMO_04822 or (KJGGLKMO_01485 and KJGGLKMO_01486) or (KJGGLKMO_04450 and KJGGLKMO_04451) or (KJGGLKMO_01485 and KJGGLKMO_01486 and KJGGLKMO_04037) or (KJGGLKMO_01485 and KJGGLKMO_01486 and KJGGLKMO_04612)

138. Ribonucleoside-diphosphate reductase (UDP) (glutaredoxin) (RNDR4b)
   Glutaredoxin (reduced) + UDP -> DUDP + Glutaredoxin (oxidized) + H2O  (cytosol)
   Genes: KJGGLKMO_00442 or KJGGLKMO_03175 or KJGGLKMO_04451 or (KJGGLKMO_00442 and KJGGLKMO_04451) or (KJGGLKMO_02721 and KJGGLKMO_04451) or (KJGGLKMO_04450 and KJGGLKMO_04451) or (KJGGLKMO_00442 and KJGGLKMO_04450 and KJGGLKMO_04451) or (KJGGLKMO_02721 and KJGGLKMO_04450 and KJGGLKMO_04451) or (KJGGLKMO_03175 and KJGGLKMO_04450 and KJGGLKMO_04451)

139. Ribonucleoside triphosphate reductase  ATP (RNTR1), EC 1.17.4.2
   ATP + Reduced thioredoxin -> DATP + H2O + Oxidized thioredoxin  (cytosol)
   Genes: KJGGLKMO_04449

140. Ribonucleoside-triphosphate reductase (ATP) (flavodoxin) (RNTR1c)
   ATP + Flavodoxin (reduced) - obsolete -> DATP + Flavodoxin (oxidized) - obsolete + H2O  (cytosol)
   Genes: KJGGLKMO_02996 or (KJGGLKMO_02300 and KJGGLKMO_03717) or (KJGGLKMO_02996 and KJGGLKMO_03717) or (KJGGLKMO_02300 and KJGGLKMO_03717 and KJGGLKMO_03718 and KJGGLKMO_04511) or (KJGGLKMO_02996 and KJGGLKMO_03717 and KJGGLKMO_03718 and KJGGLKMO_04511)

141. Ribonucleoside triphosphate reductase  GTP (RNTR2), EC 1.17.4.2
   GTP + Reduced thioredoxin -> DGTP + H2O + Oxidized thioredoxin  (cytosol)
   Genes: KJGGLKMO_04449

142. Ribonucleoside-triphosphate reductase (GTP) (flavodoxin) (RNTR2c)
   Flavodoxin (reduced) - obsolete + GTP -> DGTP + Flavodoxin (oxidized) - obsolete + H2O  (cytosol)
   Genes: KJGGLKMO_02996 or (KJGGLKMO_02300 and KJGGLKMO_03717) or (KJGGLKMO_02996 and KJGGLKMO_03717) or (KJGGLKMO_02300 and KJGGLKMO_03717 and KJGGLKMO_03718 and KJGGLKMO_04511) or (KJGGLKMO_02996 and KJGGLKMO_03717 and KJGGLKMO_03718 and KJGGLKMO_04511)